One subsystem of Path2Models BMID000000142212, a genome-scale metabolic model of Staphylococcus aureus subsp. aureus 11819-97: 36 reactions and 26 genes.
The model assigns no subsystems; reactions are grouped by the KEGG pathway of their KEGG reaction, so a group may be only a fragment of its pathway. Arrows are two-way because the pipeline did not curate directions.

1. L-Glutamate:ammonia ligase (ADP-forming), EC 6.3.1.2
   H(+) + L-glutamine zwitterion + ADP + phosphate <=> NH4(+) + ATP + L-glutamate  (intracellular)
   Genes: MS7_1266
   KEGG R00253

2. L-glutamate:NAD+ oxidoreductase (deaminating), EC 1.4.1.2, 1.4.1.3, 1.4.1.4
   H2O + NAD(+) + L-glutamate <=> H(+) + NADH(2-) + NH4(+) + 2-oxoglutarate  (intracellular)
   Genes: MS7_0913 or MS7_0445 or MS7_0446
   KEGG R00243

3. L-Ornithine:2-oxo-acid aminotransferase, EC 2.6.1.13
   L-ornithinium(1+) + 2-oxoglutarate <=> L-glutamic 5-semialdehyde zwitterion + L-glutamate  (intracellular)
   Genes: MS7_0178 or MS7_0912
   KEGG R00667

4. L-Glutamate 5-semialdehyde:NAD+ oxidoreductase, EC 1.5.1.12
   H2O + L-glutamic 5-semialdehyde zwitterion + NAD(+) <=> 2 H(+) + NADH(2-) + L-glutamate  (intracellular)
   Genes: MS7_2561
   KEGG R00245

5. (S)-1-pyrroline-5-carboxylate:NAD+ oxidoreductase, EC 1.5.1.-, 1.5.1.12
   2 H2O + (S)-1-pyrroline-5-carboxylate + NAD(+) <=> H(+) + NADH(2-) + L-glutamate  (intracellular)
   Genes: MS7_2561
   KEGG R00707

6. (S)-1-pyrroline-5-carboxylate:NADP+ oxidoreductase, EC 1.5.1.12
   2 H2O + (S)-1-pyrroline-5-carboxylate + NADP(+) <=> H(+) + NADPH + L-glutamate  (intracellular)
   Genes: MS7_2561
   KEGG R00708

7. acetyl-CoA:L-glutamate N-acetyltransferase, EC 2.1.4.1, 2.3.1.1
   H(+) + CoA + N-acetyl-L-glutamate(2-) <=> acetyl-CoA(4-) + L-glutamate  (intracellular)
   Genes: MS7_0176
   KEGG R00259

8. N2-Acetyl-L-ornithine:L-glutamate N-acetyltransferase, EC 2.3.1.35
   L-ornithinium(1+) + N-acetyl-L-glutamate(2-) <=> N(2)-acetyl-L-ornithine zwitterion + L-glutamate  (intracellular)
   Genes: MS7_0176
   KEGG R02282

9. N2-Acetyl-L-ornithine amidohydrolase, EC 3.5.1.14, 3.5.1.16
   H2O + N(2)-acetyl-L-ornithine zwitterion <=> L-ornithinium(1+) + acetate  (intracellular)
   Genes: MS7_0176
   KEGG R00669

10. Carbamoyl-phosphate:L-ornithine carbamoyltransferase, EC 2.1.3.3
   H(+) + L-citrulline zwitterion + phosphate <=> L-ornithinium(1+) + carbamoyl phosphate(2-)  (intracellular)
   Genes: MS7_1124 or MS7_2639
   KEGG R01398

11. L-Arginine amidinohydrolase, EC 3.5.3.1
   H2O + L-argininium(1+) <=> L-ornithinium(1+) + urea  (intracellular)
   Genes: MS7_2179
   KEGG R00551

12. L-ornithine ammonia-lyase (cyclizing; L-proline-forming), EC 4.3.1.12
   L-ornithinium(1+) <=> L-proline + NH4(+)  (intracellular)
   Genes: MS7_0109
   KEGG R00671

13. Urea amidohydrolase, EC 3.5.1.5
   2 H(+) + urea + H2O <=> CO(2) + 2 NH4(+)  (intracellular)
   Genes: MS7_2306 or MS7_2307 or MS7_2308
   KEGG R00131

14. ATP:carbamate phosphotransferase, EC 2.7.2.2
   2 H(+) + carbamoyl phosphate(2-) + ADP <=> CO(2) + NH4(+) + ATP  (intracellular)
   Genes: MS7_1125 or MS7_2637
   KEGG R00150

15. Carbon-dioxide:ammonia ligase (ADP-forming,carbamate-phosphorylating), EC 6.3.4.16
   3 H(+) + carbamoyl phosphate(2-) + 2 ADP + phosphate <=> CO(2) + NH4(+) + H2O + 2 ATP  (intracellular)
   Genes: MS7_1125 or MS7_2637
   KEGG R00149

16. L-Arginine iminohydrolase, EC 3.5.3.15, 3.5.3.6
   H2O + L-argininium(1+) <=> NH4(+) + L-citrulline zwitterion  (intracellular)
   Genes: MS7_2640 or MS7_1949
   KEGG R00552

17. L-Citrulline:L-aspartate ligase (AMP-forming), EC 6.3.4.5
   H(+) + diphosphate(3-) + AMP + (N(omega)-L-arginino)succinate(1-) <=> L-citrulline zwitterion + ATP + L-aspartate(1-)  (intracellular)
   Genes: MS7_0916
   KEGG R01954

18. N-(omega)-Hydroxyarginine,NADPH:oxygen oxidoreductase (nitric-oxide-forming), EC 1.14.13.165, 1.14.13.39
   H(+) + 2 H2O + 2 L-citrulline zwitterion + 2 nitric oxide + NADP(+) <=> 2 H(+) + 2 N(omega)-hydroxyarginine + 2 dioxygen + NADPH  (intracellular)
   Genes: MS7_1949
   KEGG R00111

19. L-Arginine,NADPH:oxygen oxidoreductase (N-(omega)-hydroxyarginine-forming), EC 1.14.13.165, 1.14.13.39
   H(+) + dioxygen + NADPH + L-argininium(1+) <=> H(+) + N(omega)-hydroxyarginine + H2O + NADP(+)  (intracellular)
   Genes: MS7_1949
   KEGG R00558

20. N-acetyl-L-glutamate-5-semialdehyde:NADP+ 5-oxidoreductase (phosphrylating), EC 1.2.1.38
   H(+) + N-acetyl-L-gamma-glutamyl phosphate(3-) + NADPH <=> 2-acetamido-5-oxopentanoate + NADP(+) + phosphate  (intracellular)
   Genes: MS7_0177
   KEGG R03443

21. L-Proline:NADP+ 5-oxidoreductase, EC 1.5.1.2
   2 H(+) + (S)-1-pyrroline-5-carboxylate + NADPH <=> L-proline + NADP(+)  (intracellular)
   Genes: MS7_1520 or MS7_1770
   KEGG R01251

22. trans-4-Hydroxy-L-proline:NADP+ 5-oxidoreductase, EC 1.5.1.12, 1.5.1.2
   H(+) + H(+) + NADPH + 1-pyrroline-3-hydroxy-5-carboxylate <=> NADP(+) + trans-4-hydroxy-L-proline zwitterion  (intracellular)
   Genes: MS7_1520
   KEGG R03293

23. trans-4-Hydroxy-L-proline:NAD+ 5-oxidoreductase, EC 1.5.1.12, 1.5.1.2
   H(+) + H(+) + NADH(2-) + 1-pyrroline-3-hydroxy-5-carboxylate <=> NAD(+) + trans-4-hydroxy-L-proline zwitterion  (intracellular)
   Genes: MS7_1520
   KEGG R03291

24. trans-4-Hydroxy-L-proline:(acceptor) oxidoreductase, EC 1.5.-.-, 1.5.1.12, 1.5.99.8
   H(+) + FADH2 + 1-pyrroline-3-hydroxy-5-carboxylate <=> trans-4-hydroxy-L-proline zwitterion + FAD  (intracellular)
   Genes: MS7_1520
   KEGG R03295

25. L-Proline:NAD+ 5-oxidoreductase, EC 1.5.1.2, 1.5.99.8
   H(+) + H(+) + NADH(2-) + (S)-1-pyrroline-5-carboxylate <=> L-proline + NAD(+)  (intracellular)
   Genes: MS7_1520 or MS7_1770
   KEGG R01248

26. L-1-Pyrroline-3-hydroxy-5-carboxylate:NAD+ oxidoreductase, EC 1.5.1.-, 1.5.1.12
   2 H2O + NAD(+) + 1-pyrroline-3-hydroxy-5-carboxylate <=> H(+) + NADH(2-) + 4-hydroxy-L-glutamate(1-)  (intracellular)
   Genes: MS7_2561
   KEGG R04444

27. L-1-Pyrroline-3-hydroxy-5-carboxylate:NADP+ oxidoreductase, EC 1.5.1.12
   2 H2O + NADP(+) + 1-pyrroline-3-hydroxy-5-carboxylate <=> H(+) + 4-hydroxy-L-glutamate(1-) + NADPH  (intracellular)
   Genes: MS7_2561
   KEGG R04445

28. L-erythro-4-Hydroxyglutamate:NAD+ oxidoreductase, EC 1.5.1.12, 1.5.99.8
   H2O + L-4-hydroxyglutamate semialdehyde + NAD(+) <=> 2 H(+) + NADH(2-) + 4-hydroxy-L-glutamate(1-)  (intracellular)
   Genes: MS7_2561 or MS7_1770
   KEGG R05051

29. D-Aspartate:2-oxoglutarate aminotransferase, EC 2.6.1.21
   4-hydroxy-L-glutamate(1-) + oxaloacetate <=> D-4-hydroxy-2-oxoglutarate + D-aspartate(1-)  (intracellular)
   Genes: MS7_1756
   KEGG R05053

30. L-erythro-4-hydroxyglutamate:2-oxoglutarate aminotransferase, EC 2.6.1.1, 2.6.1.23
   2-oxoglutarate + 4-hydroxy-L-glutamate(1-) <=> L-glutamate + D-4-hydroxy-2-oxoglutarate  (intracellular)
   Genes: MS7_1756
   KEGG R05052

31. L-Glutamine amidohydrolase, EC 1.4.1.13, 1.4.7.1, 3.5.1.2, 3.5.1.38, 4.3.3.6, 6.3.5.4, 6.3.5.5
   H2O + L-glutamine zwitterion <=> NH4(+) + L-glutamate  (intracellular)
   Genes: MS7_1266
   KEGG R00256

32. L-Glutamate:NADP+ oxidoreductase (deaminating), EC 1.4.1.13, 1.4.1.2, 1.4.1.3, 1.4.1.4
   H2O + NADP(+) + L-glutamate <=> H(+) + NH4(+) + 2-oxoglutarate + NADPH  (intracellular)
   Genes: MS7_0445 or MS7_0446 or MS7_0913
   KEGG R00248

33. L-proline:(acceptor) oxidoreductase, EC 1.5.99.8
   H(+) + AH2 + (S)-1-pyrroline-5-carboxylate <=> L-proline + an oxidized electron acceptor  (intracellular)
   Genes: MS7_1770 or MS7_1520
   KEGG R01253

34. L-Arginine,NADPH:oxygen oxidoreductase (nitric-oxide-forming), EC 1.14.13.165, 1.14.13.39
   4 H2O + 2 L-citrulline zwitterion + 2 nitric oxide + 3 NADP(+) <=> H(+) + 4 dioxygen + 3 NADPH + 2 L-argininium(1+)  (intracellular)
   Genes: MS7_1949 or MS7_2640
   KEGG R00557

35. 2-(Nomega-L-arginino)succinate arginine-lyase (fumarate-forming), EC 4.3.2.1
   L-argininium(1+) + fumarate(2-) <=> (N(omega)-L-arginino)succinate(1-)  (intracellular)
   Genes: MS7_0915
   KEGG R01086

36. ATP:N-acetyl-L-glutamate 5-phosphotransferase, EC 2.7.2.8
   ATP + N-acetyl-L-glutamate(2-) <=> N-acetyl-L-gamma-glutamyl phosphate(3-) + ADP  (intracellular)
   Genes: MS7_0175
   KEGG R02649

Subsystem: Arginine and proline metabolism